De Novo Triacylglycerol Biosynthesis TG(20:0/10:0/a-17:0) (PW142164)

Organism: Mus musculus
Category: Metabolic
Propagated by homology from PW034505

Summary
A triglyceride (TG, triacylglycerol, TAG, or triacylglyceride) is an ester derived from glycerol and three fatty acids. Triglycerides are the main constituents of body fat in humans and other animals, as well as vegetable fat. They are also present in the blood to enable the bidirectional transference of adipose fat and blood glucose from the liver, and are a major component of human skin oils. (Wikipedia) De novo biosynthesis of triglycerides is also known as the phosphatidic acid pathway, and it is mainly associated with the liver and adipose tissue. All membrane-localized enzymes are coloured dark green in the image. First, dihydroxyacetone phosphate (or glycerone phosphate) from glycolysis is used by the cytosolic enzyme glycerol-3-phosphate dehydrogenase [NAD(+)] to synthesize sn-glycerol 3-phosphate. Second, the mitochondrial outer membrane enzyme glycerol-3-phosphate acyltransferase esterifies an acyl-group to the sn-1 position of sn-glycerol 3-phosphate to form 1-acyl-sn-glycerol 3-phosphate (lysophosphatidic acid or LPA). The next three steps are localized to the endoplasmic reticulum membrane. The enzyme 1-acyl-sn-glycerol-3-phosphate acyltransferase converts LPA into phosphatidic acid (1,2-diacyl-sn-glycerol 3-phosphate) by esterifying an acyl-group to the sn-2 position of the glycerol backbone. Next, magnesium-dependent phosphatidate phosphatase catalyzes the conversion of phosphatidic acid into diacylglycerol. Last, the enzyme diacylglycerol O-acyltransferase synthesizes triacylglycerol from diacylglycerol and a fatty acyl-CoA.

Proteins
Glycerol-3-phosphate dehydrogenase [NAD(+)], cytoplasmic (Gpd1, P13707); Glycerol-3-phosphate dehydrogenase [NAD(+)], cytoplasmic (Gpd1, Q5DTS5); Glycerol-3-phosphate acyltransferase; 1-acyl-sn-glycerol-3-phosphate acyltransferase

Genes in the diagram
Gpam, Agpat1, Lpin1, Dgat1

Metabolites
Anteisoheptadecanoyl-CoA; Coenzyme A; Decanoyl-CoA; DG(20:0/10:0/0:0); Dihydroxyacetone phosphate; Eicosanoyl-CoA; Glycerol 3-phosphate; Hydrogen Ion; LysoPA(20:0/0:0); NAD; NADH; PA(20:0/10:0); Phosphate; TG(20:0/10:0/a-17:0); Water

Reactions among these elements
1. Dihydroxyacetone phosphate + NADH => Glycerol 3-phosphate + NAD; catalyst: Glycerol-3-phosphate dehydrogenase [NAD(+)], cytoplasmic (Gpd1)
2. Eicosanoyl-CoA + Glycerol 3-phosphate => Coenzyme A + LysoPA(20:0/0:0); catalyst: Glycerol-3-phosphate acyltransferase (Gpam)
3. LysoPA(20:0/0:0) + Decanoyl-CoA => Coenzyme A + PA(20:0/10:0); catalyst: 1-Acyl-sn-glycerol-3-phosphate acyltransferase (Agpat2)
4. PA(20:0/10:0) + Water => DG(20:0/10:0/0:0) + Phosphate; catalyst: Phosphatidate phosphatase (Lpin1)
5. DG(20:0/10:0/0:0) + Anteisoheptadecanoyl-CoA => TG(20:0/10:0/a-17:0) + Coenzyme A; catalyst: Diacylglycerol O-acyltransferase